Glycerophospholipid metabolism in Chromobacterium violaceum ATCC 12472
Subsystem of KBase model GCF_000007705.1, a genome-scale metabolic model of Chromobacterium violaceum ATCC 12472. It holds 112 reactions and 17 genes.
The model file names no subsystems; reactions are grouped by the subsystem or pathway that their identifiers have in BiGG, VMH, KEGG or MetaCyc, so a group may be only a fragment of its pathway.

1. Lysophospholipase L1 (2-acylglycerophosphoethanolamine, n-C16:1) (periplasm) (rxn08807_c0), EC 3.1.1.5
   H2O + 1-Acyl-sn-glycero-3-phosphoethanolamine hexadec-9-enoyl <-> H+ + Glycerophosphoethanolamine + hexadecenoate  (cytosol)
   Genes: CV_RS00760

2. Lysophospholipase L2 (2-acylglycerophosphoethanolamine, n-C12:0) (rxn08838_c0), EC 3.1.1.5
   H2O + 2-Acyl-sn-glycero-3-phosphoethanolamine dodecanoyl <-> H+ + Glycerophosphoethanolamine + ddca  (cytosol)
   Genes: CV_RS00760

3. Lysophospholipase L1 (2-acylglycerophosphoethanolamine, n-C18:1) (periplasm) (rxn08809_c0), EC 3.1.1.5
   H2O + L-2-Lysophosphatidylethanolamine <-> H+ + Glycerophosphoethanolamine + octadecenoate  (cytosol)
   Genes: CV_RS00760

4. Lysophospholipase L2 (2-acylglycerophosphoethanolamine, n-C16:0) (rxn08841_c0), EC 3.1.1.5
   H2O + 2-Acyl-sn-glycero-3-phosphoethanolamine (n-C16:0) <-> H+ + Palmitate + Glycerophosphoethanolamine  (cytosol)
   Genes: CV_RS00760

5. Lysophospholipase L1 (2-acylglycerophosphotidate, n-C16:0) (periplasm) (rxn08799_c0), EC 3.1.1.5
   H2O + 1-hexadecanoyl-sn-glycerol 3-phosphate <-> 2 H+ + Glycerol-3-phosphate + Palmitate  (cytosol)
   Genes: CV_RS00760

6. Lysophospholipase L2 (2-acylglycerophosphotidate, n-C12:0) (rxn08817_c0), EC 3.1.1.5
   H2O + 2-dodecanoyl-sn-glycerol 3-phosphate <-> 2 H+ + Glycerol-3-phosphate + ddca  (cytosol)
   Genes: CV_RS00760

7. Lysophospholipase L1 (2-acylglycerophosphotidate, n-C12:0) (periplasm) (rxn08796_c0), EC 3.1.1.5
   H2O + 1-dodecanoyl-sn-glycerol 3-phosphate <-> H+ + Glycerol-3-phosphate + ddca  (cytosol)
   Genes: CV_RS00760

8. Lysophospholipase L2 (2-acylglycerophosphotidate, n-C18:1) (rxn08823_c0), EC 3.1.1.5
   H2O + 2-octadec-11-enoyl-sn-glycerol 3-phosphate <-> 2 H+ + Glycerol-3-phosphate + octadecenoate  (cytosol)
   Genes: CV_RS00760

9. Lysophospholipase L1 (2-acylglycerophosphotidate, n-C18:1) (periplasm) (rxn08802_c0), EC 3.1.1.5
   H2O + 1-octadec-11-enoyl-sn-glycerol 3-phosphate <-> 2 H+ + Glycerol-3-phosphate + octadecenoate  (cytosol)
   Genes: CV_RS00760

10. sn-Glycerol-3-phosphate:NADP+ 2-oxidoreductase (rxn00612_c0), EC 1.1.1.94
   NADP + Glycerol-3-phosphate <-> NADPH + H+ + Glycerone-phosphate  (cytosol)
   Genes: CV_RS05550
   KEGG R00844

11. sn-Glycerol-3-phosphate:NAD+ 2-oxidoreductase (rxn00611_c0), EC 1.1.1.8, 1.1.1.94
   NAD + Glycerol-3-phosphate <-> NADH + H+ + Glycerone-phosphate  (cytosol)
   Genes: CV_RS05550
   KEGG R00842

12. sn-Glycerol-3-phosphate:(acceptor) 2-oxidoreductase (rxn00616_c0), EC 1.1.5.3, 1.1.99.5
   FAD + H+ + Glycerol-3-phosphate <-> Glycerone-phosphate + FADH2  (cytosol)
   Genes: glpD
   KEGG R00848

13. glycerol-3-phosphate acyltransferase (C18:0) (rxn08551_c0), EC 2.3.1.15
   H+ + Glycerol-3-phosphate + Octadecanoyl-ACP -> ACP + 1-octadecanoyl-sn-glycerol 3-phosphate  (cytosol)
   Genes: plsY and plsX

14. Lysophospholipase L1 (2-acylglycerophosphotidate, n-C18:0) (periplasm) (rxn08801_c0), EC 3.1.1.5
   H2O + 1-octadecanoyl-sn-glycerol 3-phosphate <-> H+ + Glycerol-3-phosphate + ocdca  (cytosol)
   Genes: CV_RS00760

15. Phosphatidylglycerol synthase (n-C16:0) (rxn09111_c0), EC 2.7.8.5
   Glycerol-3-phosphate + CDP-1,2-dihexadecanoylglycerol <-> CMP + Phosphatidylglycerophosphate dihexadecanoyl  (cytosol)
   Genes: pgsA

16. phosphatidylglycerol phosphate phosphatase (n-C16:0) (rxn09104_c0), EC 3.1.3.27
   H2O + Phosphatidylglycerophosphate dihexadecanoyl -> Phosphate + H+ + Phosphatidylglycerol dihexadecanoyl  (cytosol)
   Genes: CV_RS11700

17. Phosphatidylglycerol synthase (n-C18:1) (rxn09114_c0), EC 2.7.8.5
   Glycerol-3-phosphate + CDP-1,2-dioctadec-11-enoylglycerol <-> CMP + Phosphatidylglycerophosphate dioctadec-11-enoyl  (cytosol)
   Genes: pgsA

18. phosphatidylglycerol phosphate phosphatase (n-C18:1) (rxn09107_c0), EC 3.1.3.27
   H2O + Phosphatidylglycerophosphate dioctadec-11-enoyl -> Phosphate + H+ + Phosphatidylglycerol dioctadec-11-enoyl  (cytosol)
   Genes: CV_RS11700

19. Lysophospholipase L2 (2-acylglycerophosphotidate, n-C18:0) (rxn08822_c0), EC 3.1.1.5
   H2O + 2-octadecanoyl-sn-glycerol 3-phosphate <-> 2 H+ + Glycerol-3-phosphate + ocdca  (cytosol)
   Genes: CV_RS00760

20. Lysophospholipase L2 (2-acylglycerophosphotidate, n-C16:1) (rxn08821_c0), EC 3.1.1.5
   H2O + 2-hexadec-9-enoyl-sn-glycerol 3-phosphate <-> 2 H+ + Glycerol-3-phosphate + hexadecenoate  (cytosol)
   Genes: CV_RS00760

21. glycerol-3-phosphate acyltransferase (C12:0) (rxn08546_c0), EC 2.3.1.15
   Glycerol-3-phosphate + Dodecanoyl-ACP -> ACP + 1-dodecanoyl-sn-glycerol 3-phosphate  (cytosol)
   Genes: plsY and plsX

22. 1-tetradecanoyl-sn-glycerol 3-phosphate O-acyltransferase (n-C12:0) (rxn08083_c0), EC 2.3.1.51
   H+ + Dodecanoyl-ACP + 1-dodecanoyl-sn-glycerol 3-phosphate -> ACP + 1,2-didodecanoyl-sn-glycerol 3-phosphate  (cytosol)
   Genes: CV_RS08130

23. CDP-diacylglycerol synthetase (n-C12:0) (rxn08306_c0), EC 2.7.7.41
   CTP + 1,2-didodecanoyl-sn-glycerol 3-phosphate <-> PPi + H+ + CDP-1,2-didodecanoylglycerol  (cytosol)
   Genes: CV_RS10780

24. Phosphatidylserine syntase (n-C12:0) (rxn09205_c0), EC 2.7.8.8
   L-Serine + CDP-1,2-didodecanoylglycerol -> CMP + 2 H+ + phosphatidylserine didodecanoyl  (cytosol)
   Genes: pssA

25. Phosphatidylserine decarboxylase (n-C12:0) (rxn09197_c0), EC 4.1.1.65
   2 H+ + phosphatidylserine didodecanoyl <-> CO2 + phosphatidylethanolamine didodecanoyl  (cytosol)
   Genes: asd

26. CDP-Diacylglycerol pyrophostatase (n-C12:0) (rxn08199_c0), EC 3.6.1.26
   H2O + CDP-1,2-didodecanoylglycerol -> CMP + H+ + 1,2-didodecanoyl-sn-glycerol 3-phosphate  (cytosol)
   Genes: CV_RS21420

27. diacylglycerol kinase (n-C12:0) (rxn08294_c0), EC 2.7.1.107
   ATP + 1,2-Diacyl-sn-glycerol didodecanoyl <-> ADP + 1,2-didodecanoyl-sn-glycerol 3-phosphate  (cytosol)
   Genes: CV_RS21220

28. Phosphatidylglycerol synthase (n-C12:0) (rxn09108_c0), EC 2.7.8.5
   Glycerol-3-phosphate + CDP-1,2-didodecanoylglycerol <-> CMP + Phosphatidylglycerophosphate didodecanoyl  (cytosol)
   Genes: pgsA

29. phosphatidylglycerol phosphate phosphatase (n-C14:0) (rxn09101_c0), EC 3.1.3.27
   H2O + Phosphatidylglycerophosphate didodecanoyl -> Phosphate + H+ + Phosphatidylglycerol didodecanoyl  (cytosol)
   Genes: CV_RS11700

30. Phosphatidylglycerol synthase (n-C18:0) (rxn09113_c0), EC 2.7.8.5
   Glycerol-3-phosphate + CDP-1,2-dioctadecanoylglycerol <-> CMP + Phosphatidylglycerophosphate dioctadecanoyl  (cytosol)
   Genes: pgsA

31. phosphatidylglycerol phosphate phosphatase (n-C18:0) (rxn09106_c0), EC 3.1.3.27
   H2O + Phosphatidylglycerophosphate dioctadecanoyl -> Phosphate + H+ + Phosphatidylglycerol dioctadecanoyl  (cytosol)
   Genes: CV_RS11700

32. Lysophospholipase L2 (2-acylglycerophosphotidate, n-C16:0) (rxn08820_c0), EC 3.1.1.5
   H2O + 2-hexadecanoyl-sn-glycerol 3-phosphate <-> 2 H+ + Glycerol-3-phosphate + Palmitate  (cytosol)
   Genes: CV_RS00760

33. glycerol-3-phosphate acyltransferase (C14:0) (rxn08547_c0), EC 2.3.1.15
   Glycerol-3-phosphate + Myristoyl-ACP -> ACP + 1-tetradecanoyl-sn-glycerol 3-phosphate  (cytosol)
   Genes: plsY and plsX

34. 1-tetradecanoyl-sn-glycerol 3-phosphate O-acyltransferase (n-C14:0) (rxn08084_c0), EC 2.3.1.51
   H+ + Myristoyl-ACP + 1-tetradecanoyl-sn-glycerol 3-phosphate -> ACP + 1,2-ditetradecanoyl-sn-glycerol 3-phosphate  (cytosol)
   Genes: CV_RS08130

35. CDP-diacylglycerol synthetase (n-C14:0) (rxn08307_c0), EC 2.7.7.41
   CTP + 1,2-ditetradecanoyl-sn-glycerol 3-phosphate <-> PPi + H+ + CDP-1,2-ditetradecanoylglycerol  (cytosol)
   Genes: CV_RS10780

36. Phosphatidylserine syntase (n-C14:0) (rxn09206_c0), EC 2.7.8.8
   L-Serine + CDP-1,2-ditetradecanoylglycerol -> CMP + 2 H+ + phosphatidylserine ditetradecanoyl  (cytosol)
   Genes: pssA

37. Phosphatidylserine decarboxylase (n-C14:0) (rxn09198_c0), EC 4.1.1.65
   2 H+ + phosphatidylserine ditetradecanoyl <-> CO2 + phosphatidylethanolamine ditetradecanoyl  (cytosol)
   Genes: asd

38. CDP-Diacylglycerol pyrophostatase (n-C14:0) (rxn08200_c0), EC 3.6.1.26
   H2O + CDP-1,2-ditetradecanoylglycerol -> CMP + H+ + 1,2-ditetradecanoyl-sn-glycerol 3-phosphate  (cytosol)
   Genes: CV_RS21420

39. diacylglycerol kinase (n-C14:0) (rxn08295_c0), EC 2.7.1.107
   ATP + 1,2-Diacyl-sn-glycerol ditetradecanoyl <-> ADP + 1,2-ditetradecanoyl-sn-glycerol 3-phosphate  (cytosol)
   Genes: CV_RS21220

40. Phosphatidylglycerol synthase (n-C14:0) (rxn09109_c0), EC 2.7.8.5
   Glycerol-3-phosphate + CDP-1,2-ditetradecanoylglycerol <-> CMP + Phosphatidylglycerophosphate ditetradecanoyl  (cytosol)
   Genes: pgsA

41. phosphatidylglycerol phosphate phosphatase (n-C14:0) (rxn09102_c0), EC 3.1.3.27
   H2O + Phosphatidylglycerophosphate ditetradecanoyl -> Phosphate + H+ + Phosphatidylglycerol ditetradecanoyl  (cytosol)
   Genes: CV_RS11700

42. Lysophospholipase L1 (2-acylglycerophosphotidate, n-C14:0) (periplasm) (rxn08797_c0), EC 3.1.1.5
   H2O + 1-tetradecanoyl-sn-glycerol 3-phosphate <-> H+ + Glycerol-3-phosphate + Myristic acid  (cytosol)
   Genes: CV_RS00760

43. glycerol-3-phosphate acyltransferase (C18:1) (rxn08552_c0), EC 2.3.1.15
   2 H+ + Glycerol-3-phosphate + Octadecenoyl-ACP -> ACP + 1-octadec-11-enoyl-sn-glycerol 3-phosphate  (cytosol)
   Genes: plsY and plsX

44. 1-octadec-7-enoyl-sn-glycerol 3-phosphate O-acyltransferase (n-C18:1) (rxn08089_c0), EC 2.3.1.51
   H+ + Octadecenoyl-ACP + 1-octadec-11-enoyl-sn-glycerol 3-phosphate -> ACP + 1,2-dioctadec-11-enoyl-sn-glycerol 3-phosphate  (cytosol)
   Genes: CV_RS08130

45. diacylglycerol kinase (n-C18:1) (rxn08300_c0), EC 2.7.1.107
   ATP + 1,2-Diacyl-sn-glycerol dioctadec-11-enoyl <-> ADP + 1,2-dioctadec-11-enoyl-sn-glycerol 3-phosphate  (cytosol)
   Genes: CV_RS21220

46. CDP-diacylglycerol synthetase (n-C18:1) (rxn08312_c0), EC 2.7.7.41
   CTP + 1,2-dioctadec-11-enoyl-sn-glycerol 3-phosphate <-> PPi + H+ + CDP-1,2-dioctadec-11-enoylglycerol  (cytosol)
   Genes: CV_RS10780

47. CDP-Diacylglycerol pyrophostatase (n-C18:1) (rxn08205_c0), EC 3.6.1.26
   H2O + CDP-1,2-dioctadec-11-enoylglycerol -> CMP + H+ + 1,2-dioctadec-11-enoyl-sn-glycerol 3-phosphate  (cytosol)
   Genes: CV_RS21420

48. Phosphatidylserine syntase (n-C18:1) (rxn09211_c0), EC 2.7.8.8
   L-Serine + CDP-1,2-dioctadec-11-enoylglycerol -> CMP + 2 H+ + phosphatidylserine dioctadec-11-enoyl  (cytosol)
   Genes: pssA

49. Phosphatidylserine decarboxylase (n-C18:1) (rxn09203_c0), EC 4.1.1.65
   2 H+ + phosphatidylserine dioctadec-11-enoyl <-> CO2 + phosphatidylethanolamine dioctadec-11-enoyl  (cytosol)
   Genes: asd

50. Phosphatidylglycerol synthase (n-C14:1) (rxn09110_c0), EC 2.7.8.5
   Glycerol-3-phosphate + CDP-1,2-ditetradec-7-enoylglycerol <-> CMP + Phosphatidylglycerophosphate ditetradec-7-enoyl  (cytosol)
   Genes: pgsA

51. phosphatidylglycerol phosphate phosphatase (n-C14:1) (rxn09103_c0), EC 3.1.3.27
   H2O + Phosphatidylglycerophosphate ditetradec-7-enoyl -> Phosphate + H+ + Phosphatidylglycerol ditetradec-7-enoyl  (cytosol)
   Genes: CV_RS11700

52. Lysophospholipase L2 (2-acylglycerophosphotidate, n-C14:0) (rxn08818_c0), EC 3.1.1.5
   H2O + 2-tetradecanoyl-sn-glycerol 3-phosphate <-> 2 H+ + Glycerol-3-phosphate + Myristic acid  (cytosol)
   Genes: CV_RS00760

53. glycerol-3-phosphate acyltransferase (C14:1) (rxn08548_c0), EC 2.3.1.15
   2 H+ + Glycerol-3-phosphate + Tetradecenoyl-ACP -> ACP + 1-tetradec-7-enoyl-sn-glycerol 3-phosphate  (cytosol)
   Genes: plsY and plsX

54. Lysophospholipase L1 (2-acylglycerophosphotidate, n-C14:1) (periplasm) (rxn08798_c0), EC 3.1.1.5
   H2O + 1-tetradec-7-enoyl-sn-glycerol 3-phosphate -> 2 H+ + Glycerol-3-phosphate + tetradecenoate  (cytosol)
   Genes: CV_RS00760

55. glycerol-3-phosphate acyltransferase (C16:1) (rxn08550_c0), EC 2.3.1.15
   2 H+ + Glycerol-3-phosphate + Hexadecenoyl-ACP -> ACP + 1-hexadec-9-enoyl-sn-glycerol 3-phosphate  (cytosol)
   Genes: plsY and plsX

56. 1-hexadec-7-enoyl-sn-glycerol 3-phosphate O-acyltransferase (n-C16:1) (rxn08087_c0), EC 2.3.1.51
   H+ + Hexadecenoyl-ACP + 1-hexadec-9-enoyl-sn-glycerol 3-phosphate -> ACP + 1,2-dihexadec-9-enoyl-sn-glycerol 3-phosphate  (cytosol)
   Genes: CV_RS08130

57. CDP-diacylglycerol synthetase (n-C16:1) (rxn08310_c0), EC 2.7.7.41
   CTP + 1,2-dihexadec-9-enoyl-sn-glycerol 3-phosphate <-> PPi + H+ + CDP-1,2-dihexadec-9-enoylglycerol  (cytosol)
   Genes: CV_RS10780

58. Phosphatidylserine syntase (n-C16:1) (rxn09209_c0), EC 2.7.8.8
   L-Serine + CDP-1,2-dihexadec-9-enoylglycerol -> CMP + 2 H+ + phosphatidylserine dihexadec-9-enoyl  (cytosol)
   Genes: pssA

59. Phosphatidylserine decarboxylase (n-C16:1) (rxn09201_c0), EC 4.1.1.65
   2 H+ + phosphatidylserine dihexadec-9-enoyl <-> CO2 + phosphatidylethanolamine dihexadec-9enoyl  (cytosol)
   Genes: asd

60. CDP-Diacylglycerol pyrophostatase (n-C16:1) (rxn08203_c0), EC 3.6.1.26
   H2O + CDP-1,2-dihexadec-9-enoylglycerol -> CMP + H+ + 1,2-dihexadec-9-enoyl-sn-glycerol 3-phosphate  (cytosol)
   Genes: CV_RS21420

61. diacylglycerol kinase (n-C16:1) (rxn08298_c0), EC 2.7.1.107
   ATP + 1,2-Diacyl-sn-glycerol dihexadec-9-enoyl <-> ADP + 1,2-dihexadec-9-enoyl-sn-glycerol 3-phosphate  (cytosol)
   Genes: CV_RS21220

62. Phosphatidylglycerol synthase (n-C16:1) (rxn09112_c0), EC 2.7.8.5
   Glycerol-3-phosphate + CDP-1,2-dihexadec-9-enoylglycerol <-> CMP + Phosphatidylglycerophosphate dihexadec-9-enoyl  (cytosol)
   Genes: pgsA

63. phosphatidylglycerol phosphate phosphatase (n-C16:1) (rxn09105_c0), EC 3.1.3.27
   H2O + Phosphatidylglycerophosphate dihexadec-9-enoyl -> Phosphate + H+ + Phosphatidylglycerol dihexadec-9-enoyl  (cytosol)
   Genes: CV_RS11700

64. Lysophospholipase L1 (2-acylglycerophosphotidate, n-C16:1) (periplasm) (rxn08800_c0), EC 3.1.1.5
   H2O + 1-hexadec-9-enoyl-sn-glycerol 3-phosphate <-> 2 H+ + Glycerol-3-phosphate + hexadecenoate  (cytosol)
   Genes: CV_RS00760

65. glycerol-3-phosphate acyltransferase (C16:0) (rxn08549_c0), EC 2.3.1.15
   2 H+ + Glycerol-3-phosphate + Palmitoyl-ACP -> ACP + 1-hexadecanoyl-sn-glycerol 3-phosphate  (cytosol)
   Genes: plsY and plsX

66. 1-hexadecanoyl-sn-glycerol 3-phosphate O-acyltransferase (n-C16:0) (rxn08086_c0), EC 2.3.1.51
   H+ + Palmitoyl-ACP + 1-hexadecanoyl-sn-glycerol 3-phosphate -> ACP + 1,2-dihexadecanoyl-sn-glycerol 3-phosphate  (cytosol)
   Genes: CV_RS08130

67. diacylglycerol kinase (n-C16:0) (rxn08297_c0), EC 2.7.1.107
   ATP + 1,2-Diacyl-sn-glycerol dihexadecanoyl <-> ADP + 1,2-dihexadecanoyl-sn-glycerol 3-phosphate  (cytosol)
   Genes: CV_RS21220

68. CDP-diacylglycerol synthetase (n-C16:0) (rxn08309_c0), EC 2.7.7.41
   CTP + 1,2-dihexadecanoyl-sn-glycerol 3-phosphate <-> PPi + H+ + CDP-1,2-dihexadecanoylglycerol  (cytosol)
   Genes: CV_RS10780

69. CDP-Diacylglycerol pyrophostatase (n-C16:0) (rxn08202_c0), EC 3.6.1.26
   H2O + CDP-1,2-dihexadecanoylglycerol -> CMP + H+ + 1,2-dihexadecanoyl-sn-glycerol 3-phosphate  (cytosol)
   Genes: CV_RS21420

70. Phosphatidylserine syntase (n-C16:0) (rxn09208_c0), EC 2.7.8.8
   L-Serine + CDP-1,2-dihexadecanoylglycerol -> CMP + 2 H+ + phosphatidylserine dihexadecanoyl  (cytosol)
   Genes: pssA

71. Phosphatidylserine decarboxylase (n-C16:0) (rxn09200_c0), EC 4.1.1.65
   2 H+ + phosphatidylserine dihexadecanoyl <-> CO2 + phosphatidylethanolamine dihexadecanoyl  (cytosol)
   Genes: asd

72. Lysophospholipase L1 (2-acylglycerophosphoglycerol, n-C16:1) (periplasm) (rxn08814_c0), EC 3.1.1.5
   H2O + 1-Acyl-sn-glycero-3-phosphoglycerol hexadec-9-enoyl <-> H+ + Glycerophosphoglycerol + hexadecenoate  (cytosol)
   Genes: CV_RS00760

73. Glycerophosphodiester phosphodiesterase (Glycerophosphoglycerol) (rxn08669_c0), EC 3.1.4.46
   H2O + Glycerophosphoglycerol -> H+ + Glycerol-3-phosphate + Glycerol  (cytosol)
   Genes: CV_RS22250 and ugpQ

74. Lysophospholipase L2 (2-acylglycerophosphoglycerol, n-C12:0) (rxn08845_c0), EC 3.1.1.5
   H2O + 2-Acyl-sn-glycero-3-phosphoglycerol dodecanoyl <-> H+ + ddca + Glycerophosphoglycerol  (cytosol)
   Genes: CV_RS00760

75. Lysophospholipase L1 (2-acylglycerophosphoethanolamine, n-C12:0) (periplasm) (rxn08803_c0), EC 3.1.1.5
   H2O + 1-Acyl-sn-glycero-3-phosphoethanolamine dodecanoyl <-> H+ + Glycerophosphoethanolamine + ddca  (cytosol)
   Genes: CV_RS00760

76. Lysophospholipase L2 (2-acylglycerophosphoethanolamine, n-C18:1) (rxn08844_c0), EC 3.1.1.5
   H2O + 2-Acyl-sn-glycero-3-phosphoethanolamine octadec-11-enoyl <-> H+ + Glycerophosphoethanolamine + octadecenoate  (cytosol)
   Genes: CV_RS00760

77. Lysophospholipase L2 (2-acylglycerophosphoethanolamine, n-C14:0) (rxn08839_c0), EC 3.1.1.5
   H2O + 2-Acyl-sn-glycero-3-phosphoethanolamine tetradecanoyl <-> H+ + Glycerophosphoethanolamine + Myristic acid  (cytosol)
   Genes: CV_RS00760

78. Lysophospholipase L2 (2-acylglycerophosphoethanolamine, n-C18:0) (rxn08843_c0), EC 3.1.1.5
   H2O + 2-Acyl-sn-glycero-3-phosphoethanolamine (n-C18:0) <-> H+ + Glycerophosphoethanolamine + ocdca  (cytosol)
   Genes: CV_RS00760

79. Lysophospholipase L1 (2-acylglycerophosphoethanolamine, n-C14:0) (periplasm) (rxn08804_c0), EC 3.1.1.5
   H2O + 1-Acyl-sn-glycero-3-phosphoethanolamine tetradecanoyl <-> H+ + Glycerophosphoethanolamine + Myristic acid  (cytosol)
   Genes: CV_RS00760

80. sn-Glycero-3-phosphoethanolamine glycerophosphohydrolase (rxn01073_c0), EC 3.1.4.2, 3.1.4.46
   H2O + Glycerophosphoethanolamine -> H+ + Glycerol-3-phosphate + Aminoethanol  (cytosol)
   Genes: CV_RS22250 and ugpQ
   KEGG R01470

81. ethanolamine ammonia-lyase (acetaldehyde-forming) (rxn00539_c0), EC 4.3.1.7
   Aminoethanol -> NH3 + Acetaldehyde  (cytosol)
   Genes: CV_RS05820 or eutC
   KEGG R00749

82. Lysophospholipase L1 (2-acylglycerophosphoethanolamine, n-C16:0) (periplasm) (rxn08806_c0), EC 3.1.1.5
   H2O + 1-Acyl-sn-glycero-3-phosphoethanolamine hexadecanoyl <-> H+ + Palmitate + Glycerophosphoethanolamine  (cytosol)
   Genes: CV_RS00760

83. Lysophospholipase L1 (2-acylglycerophosphoglycerol, n-C16:0) (periplasm) (rxn08813_c0), EC 3.1.1.5
   H2O + 1-Acyl-sn-glycero-3-phosphoglycerol hexadecanoyl <-> H+ + Palmitate + Glycerophosphoglycerol  (cytosol)
   Genes: CV_RS00760

84. Lysophospholipase L2 (2-acylglycerophosphoglycerol, n-C16:0) (rxn08848_c0), EC 3.1.1.5
   H2O + 2-Acyl-sn-glycero-3-phosphoglycerol hexadecanoyl <-> H+ + Palmitate + Glycerophosphoglycerol  (cytosol)
   Genes: CV_RS00760

85. Lysophospholipase L1 (2-acylglycerophosphoglycerol, n-C18:0) (periplasm) (rxn08815_c0), EC 3.1.1.5
   H2O + 1-Acyl-sn-glycero-3-phosphoglycerol octadecanoyl <-> H+ + ocdca + Glycerophosphoglycerol  (cytosol)
   Genes: CV_RS00760

86. Lysophospholipase L2 (2-acylglycerophosphoglycerol, n-C18:0) (rxn08850_c0), EC 3.1.1.5
   H2O + 2-Acyl-sn-glycero-3-phosphoglycerol octadecanoyl <-> H+ + ocdca + Glycerophosphoglycerol  (cytosol)
   Genes: CV_RS00760

87. Lysophospholipase L1 (2-acylglycerophosphoglycerol, n-C14:1) (periplasm) (rxn08812_c0), EC 3.1.1.5
   H2O + 1-Acyl-sn-glycero-3-phosphoglycerol tetradec-7-enoyl <-> H+ + Glycerophosphoglycerol + tetradecenoate  (cytosol)
   Genes: CV_RS00760

88. Lysophospholipase L2 (2-acylglycerophosphoglycerol, n-C14:0) (rxn08846_c0), EC 3.1.1.5
   H2O + 2-Acyl-sn-glycero-3-phosphoglycerol tetradecanoyl <-> H+ + Glycerophosphoglycerol + Myristic acid  (cytosol)
   Genes: CV_RS00760

89. Lysophospholipase L2 (2-acylglycerophosphoglycerol, n-C18:1) (rxn08851_c0), EC 3.1.1.5
   H2O + 2-Acyl-sn-glycero-3-phosphoglycerol octadec-11-enoyl <-> H+ + Glycerophosphoglycerol + octadecenoate  (cytosol)
   Genes: CV_RS00760

90. Lysophospholipase L1 (2-acylglycerophosphoglycerol, n-C12:0) (periplasm) (rxn08810_c0), EC 3.1.1.5
   H2O + 1-Acyl-sn-glycero-3-phosphoglycerol dodecanoyl <-> H+ + ddca + Glycerophosphoglycerol  (cytosol)
   Genes: CV_RS00760

91. Lysophospholipase L1 (2-acylglycerophosphoglycerol, n-C14:0) (periplasm) (rxn08811_c0), EC 3.1.1.5
   H2O + 1-Acyl-sn-glycero-3-phosphoglycerol tetradecanoyl <-> H+ + Glycerophosphoglycerol + Myristic acid  (cytosol)
   Genes: CV_RS00760

92. Lysophospholipase L1 (2-acylglycerophosphoglycerol, n-C18:1) (periplasm) (rxn08816_c0), EC 3.1.1.5
   H2O + 1-Acyl-sn-glycero-3-phosphoglycerol octadec-11-enoyl <-> H+ + Glycerophosphoglycerol + octadecenoate  (cytosol)
   Genes: CV_RS00760

93. Lysophospholipase L2 (2-acylglycerophosphoglycerol, n-C16:1) (rxn08849_c0), EC 3.1.1.5
   H2O + 2-Acyl-sn-glycero-3-phosphoglycerol hexadec-9-enoyl <-> H+ + Glycerophosphoglycerol + hexadecenoate  (cytosol)
   Genes: CV_RS00760

94. Lysophospholipase L2 (2-acylglycerophosphoethanolamine, n-C16:1) (rxn08842_c0), EC 3.1.1.5
   H2O + 2-Acyl-sn-glycero-3-phosphoethanolamine hexadec-9-enoyl <-> H+ + Glycerophosphoethanolamine + hexadecenoate  (cytosol)
   Genes: CV_RS00760

95. Lysophospholipase L1 (2-acylglycerophosphoethanolamine, n-C14:1) (periplasm) (rxn08805_c0), EC 3.1.1.5
   H2O + 1-Acyl-sn-glycero-3-phosphoethanolamine tetradec-7-enoyl <-> H+ + Glycerophosphoethanolamine + tetradecenoate  (cytosol)
   Genes: CV_RS00760

96. 1-tetradec-7-enoyl-sn-glycerol 3-phosphate O-acyltransferase (n-C14:1) (rxn08085_c0), EC 2.3.1.51
   H+ + Tetradecenoyl-ACP + 1-tetradec-7-enoyl-sn-glycerol 3-phosphate -> ACP + 1,2-ditetradec-7-enoyl-sn-glycerol 3-phosphate  (cytosol)
   Genes: CV_RS08130

97. diacylglycerol kinase (n-C14:1) (rxn08296_c0), EC 2.7.1.107
   ATP + 1,2-Diacyl-sn-glycerol ditetradec-7-enoyl <-> ADP + 1,2-ditetradec-7-enoyl-sn-glycerol 3-phosphate  (cytosol)
   Genes: CV_RS21220

98. CDP-diacylglycerol synthetase (n-C14:1) (rxn08308_c0), EC 2.7.7.41
   CTP + 1,2-ditetradec-7-enoyl-sn-glycerol 3-phosphate <-> PPi + H+ + CDP-1,2-ditetradec-7-enoylglycerol  (cytosol)
   Genes: CV_RS10780

99. CDP-Diacylglycerol pyrophostatase (n-C14:1) (rxn08201_c0), EC 3.6.1.26
   H2O + CDP-1,2-ditetradec-7-enoylglycerol -> CMP + H+ + 1,2-ditetradec-7-enoyl-sn-glycerol 3-phosphate  (cytosol)
   Genes: CV_RS21420

100. Phosphatidylserine syntase (n-C14:1) (rxn09207_c0), EC 2.7.8.8
   L-Serine + CDP-1,2-ditetradec-7-enoylglycerol -> CMP + 2 H+ + phosphatidylserine ditetradec-7-enoyl  (cytosol)
   Genes: pssA

101. Phosphatidylserine decarboxylase (n-C14:1) (rxn09199_c0), EC 4.1.1.65
   2 H+ + phosphatidylserine ditetradec-7-enoyl <-> CO2 + phosphatidylethanolamine ditetradec-7-enoyl  (cytosol)
   Genes: asd

102. 1-octadecanoyl-sn-glycerol 3-phosphate O-acyltransferase (n-C18:0) (rxn08088_c0), EC 2.3.1.51
   2 H+ + Octadecanoyl-ACP + 1-octadecanoyl-sn-glycerol 3-phosphate -> ACP + 1,2-dioctadecanoyl-sn-glycerol 3-phosphate  (cytosol)
   Genes: CV_RS08130

103. CDP-diacylglycerol synthetase (n-C18:0) (rxn08311_c0), EC 2.7.7.41
   CTP + 1,2-dioctadecanoyl-sn-glycerol 3-phosphate <-> PPi + H+ + CDP-1,2-dioctadecanoylglycerol  (cytosol)
   Genes: CV_RS10780

104. Phosphatidylserine syntase (n-C18:0) (rxn09210_c0), EC 2.7.8.8
   L-Serine + CDP-1,2-dioctadecanoylglycerol -> CMP + 2 H+ + phosphatidylserine dioctadecanoyl  (cytosol)
   Genes: pssA

105. Phosphatidylserine decarboxylase (n-C18:0) (rxn09202_c0), EC 4.1.1.65
   2 H+ + phosphatidylserine dioctadecanoyl <-> CO2 + phosphatidylethanolamine dioctadecanoyl  (cytosol)
   Genes: asd

106. CDP-Diacylglycerol pyrophostatase (n-C18:0) (rxn08204_c0), EC 3.6.1.26
   H2O + CDP-1,2-dioctadecanoylglycerol -> CMP + H+ + 1,2-dioctadecanoyl-sn-glycerol 3-phosphate  (cytosol)
   Genes: CV_RS21420

107. diacylglycerol kinase (n-C18:0) (rxn08299_c0), EC 2.7.1.107
   ATP + 1,2-Diacyl-sn-glycerol dioctadecanoyl <-> ADP + 1,2-dioctadecanoyl-sn-glycerol 3-phosphate  (cytosol)
   Genes: CV_RS21220

108. sn-Glycero-3-phosphocholine glycerophosphohydrolase (rxn00758_c0), EC 3.1.4.2, 3.1.4.46
   H2O + Glycerophosphocholine -> H+ + Glycerol-3-phosphate + Choline  (cytosol)
   Genes: CV_RS22250 and ugpQ
   KEGG R01030

109. Lysophospholipase L2 (2-acylglycerophosphoglycerol, n-C14:1) (rxn08847_c0), EC 3.1.1.5
   H2O + 2-Acyl-sn-glycero-3-phosphoglycerol tetradec-7-enoyl -> H+ + Glycerophosphoglycerol + tetradecenoate  (cytosol)
   Genes: CV_RS00760

110. Lysophospholipase L2 (2-acylglycerophosphoethanolamine, n-C14:1) (rxn08840_c0), EC 3.1.1.5
   H2O + 2-Acyl-sn-glycero-3-phosphoethanolamine tetradec-7-enoyl -> H+ + Glycerophosphoethanolamine + tetradecenoate  (cytosol)
   Genes: CV_RS00760

111. Lysophospholipase L1 (2-acylglycerophosphoethanolamine, n-C18:0) (periplasm) (rxn08808_c0), EC 3.1.1.5
   H2O + H+ + L-2-Lysophosphatidylethanolamine -> Glycerophosphoethanolamine + ocdca  (cytosol)
   Genes: CV_RS00760

112. Lysophospholipase L2 (2-acylglycerophosphotidate, n-C14:1) (rxn08819_c0), EC 3.1.1.5
   H2O + 2-tetradec-7-enoyl-sn-glycerol 3-phosphate -> 2 H+ + Glycerol-3-phosphate + tetradecenoate  (cytosol)
   Genes: CV_RS00760

Genes: CV_RS00760, CV_RS08130, CV_RS05820, eutC, CV_RS21220, CV_RS10780, pssA, CV_RS22250, ugpQ, CV_RS21420, asd, CV_RS11700, CV_RS05550, plsY, plsX, pgsA, glpD